Biotin metabolism - Campylobacter jejuni subsp. jejuni ICDCCJ07001
KEGG pathway cjn00780
Organism: Campylobacter jejuni subsp. jejuni ICDCCJ07001 (Prokaryotes > Bacteria > Campylobacterota > Campylobacter)
Derived from the reference map by orthology, which does not show that the pathway is active here.
Class: Metabolism > Metabolism of cofactors and vitamins

Pimeloyl-ACP biosynthesis, BioC-BioH pathway, malonyl-ACP => pimeloyl-ACP (module M00572, partly present)
1) Malonyl-[acyl-carrier protein] => Malonyl-[acp] methyl ester. S-Adenosyl-L-methionine + Malonyl-[acyl-carrier protein] <=> S-Adenosyl-L-homocysteine + Malonyl-[acp] methyl ester (R09543, EC 2.1.1.197). Catalysed by malonyl-CoA O-methyltransferase: ICDCCJ07001_277.
2) Malonyl-[acp] methyl ester => 3-Ketoglutaryl-[acp] methyl ester. Malonyl-[acp] methyl ester + Malonyl-[acyl-carrier protein] <=> 3-Ketoglutaryl-[acp] methyl ester + CO2 + Acyl-carrier protein (R10115, EC 2.3.1.179). Catalysed by 3-oxoacyl-[acyl-carrier-protein] synthase II: ICDCCJ07001_407.
3) 3-Ketoglutaryl-[acp] methyl ester => 3-Hydroxyglutaryl-[acp] methyl ester. Reaction R10116. No gene is listed for this step.
4) 3-Hydroxyglutaryl-[acp] methyl ester => Enoylglutaryl-[acp] methyl ester. 3-Hydroxyglutaryl-[acp] methyl ester <=> Enoylglutaryl-[acp] methyl ester + H2O (R10117, EC 4.2.1.59). Catalysed by 3-hydroxyacyl-[acyl-carrier-protein] dehydratase: ICDCCJ07001_250.
5) Enoylglutaryl-[acp] methyl ester => Glutaryl-[acp] methyl ester. Enoylglutaryl-[acp] methyl ester + NADPH + H+ <=> Glutaryl-[acp] methyl ester + NADP+ (R10118, EC 1.3.1.10). Catalysed by enoyl-[acyl-carrier protein] reductase I: ICDCCJ07001_1331.
6) Glutaryl-[acp] methyl ester => 3-Ketopimeloyl-[acp] methyl ester. Glutaryl-[acp] methyl ester + Malonyl-[acyl-carrier protein] <=> 3-Ketopimeloyl-[acp] methyl ester + CO2 + Acyl-carrier protein (R10119, EC 2.3.1.179). Catalysed by 3-oxoacyl-[acyl-carrier-protein] synthase II: ICDCCJ07001_407.
7) 3-Ketopimeloyl-[acp] methyl ester => 3-Hydroxypimeloyl-[acp] methyl ester. Reaction R10120. No gene is listed for this step.
8) 3-Hydroxypimeloyl-[acp] methyl ester => Enoylpimeloyl-[acp] methyl ester. 3-Hydroxypimeloyl-[acp] methyl ester <=> Enoylpimeloyl-[acp] methyl ester + H2O (R10121, EC 4.2.1.59). Catalysed by 3-hydroxyacyl-[acyl-carrier-protein] dehydratase: ICDCCJ07001_250.
9) Enoylpimeloyl-[acp] methyl ester => Pimeloyl-[acyl-carrier protein] methyl ester. Enoylpimeloyl-[acp] methyl ester + NADPH + H+ <=> Pimeloyl-[acyl-carrier protein] methyl ester + NADP+ (R10122, EC 1.3.1.10). Catalysed by enoyl-[acyl-carrier protein] reductase I: ICDCCJ07001_1331.
10) Pimeloyl-[acyl-carrier protein] methyl ester => Pimeloyl-[acyl-carrier protein]. Pimeloyl-[acyl-carrier protein] methyl ester + H2O <=> Pimeloyl-[acyl-carrier protein] + Methanol (R09725, EC 3.1.1.85). Catalysed by pimeloyl-[acyl-carrier protein] methyl ester esterase: ICDCCJ07001_278.

Biotin biosynthesis, pimeloyl-ACP/CoA => biotin (module M00123, partly present)
1) Pimeloyl-[acyl-carrier protein] => 8-Amino-7-oxononanoate. Pimeloyl-[acyl-carrier protein] + L-Alanine <=> 8-Amino-7-oxononanoate + Acyl-carrier protein + CO2 (R10124, EC 2.3.1.47). Catalysed by 8-amino-7-oxononanoate synthase: ICDCCJ07001_279.
2) New starting compound: Pimeloyl-CoA => 8-Amino-7-oxononanoate. Pimeloyl-CoA + L-Alanine <=> 8-Amino-7-oxononanoate + CoA + CO2 (R03210, EC 2.3.1.47). Catalysed by 8-amino-7-oxononanoate synthase: ICDCCJ07001_279.
3) 8-Amino-7-oxononanoate => 7,8-Diaminononanoate. S-Adenosyl-L-methionine + 8-Amino-7-oxononanoate <=> S-Adenosyl-4-methylthio-2-oxobutanoate + 7,8-Diaminononanoate (R03231, EC 2.6.1.62). Catalysed by adenosylmethionine---8-amino-7-oxononanoate aminotransferase: ICDCCJ07001_280.
4) 7,8-Diaminononanoate => Dethiobiotin. Reaction R03182. No gene is listed for this step.
5) Dethiobiotin => Biotin. Dethiobiotin + Sulfur donor + 2 S-Adenosyl-L-methionine + 2 e- + 2 H+ <=> Biotin + 2 L-Methionine + 2 5'-Deoxyadenosine (R01078, EC 2.8.1.6). Catalysed by biotin synthase: ICDCCJ07001_1592.

Further reactions
Biotin => Biotinyl-5'-AMP. ATP + Biotin <=> Diphosphate + Biotinyl-5'-AMP (R01074, EC 6.3.4.15). Catalysed by BirA family transcriptional regulator, biotin operon repressor / biotin---[acetyl-CoA-carboxylase] ligase: ICDCCJ07001_92.
Biotinyl-5'-AMP => Holo-[carboxylase]. Biotinyl-5'-AMP + Apo-[carboxylase] <=> AMP + Holo-[carboxylase] (R05145, EC 6.3.4.15). Catalysed by BirA family transcriptional regulator, biotin operon repressor / biotin---[acetyl-CoA-carboxylase] ligase: ICDCCJ07001_92.
